Metabolic pathways - Methanimicrococcus hongohii (part 1 of 3)
KEGG pathway mehf01100
Organism: Methanimicrococcus hongohii (Prokaryotes > Archaea > Methanobacteriota > Methanimicrococcus)
Projected from a reference pathway through KEGG orthologs, so not all of it need apply to this organism.
Only part of this genome's gene assignments is listed here.
Class: Pathway map

2-Oxocarboxylic acid chain extension, 2-oxoglutarate => 2-oxoadipate => 2-oxopimelate => 2-oxosuberate (module M00608, complete in this genome)
1) 2-Oxoglutarate + Acetyl-CoA <=> (R)-2-Hydroxybutane-1,2,4-tricarboxylate. Acetyl-CoA + H2O + 2-Oxoglutarate <=> (R)-2-Hydroxybutane-1,2,4-tricarboxylate + CoA (R00271, EC 2.3.3.14). Catalysed by methanogen homocitrate synthase: leuA_1 (MmiHf6_03460).
2) (R)-2-Hydroxybutane-1,2,4-tricarboxylate <=> (Z)-But-1-ene-1,2,4-tricarboxylate. (R)-2-Hydroxybutane-1,2,4-tricarboxylate <=> (Z)-But-1-ene-1,2,4-tricarboxylate + H2O (R03444, EC 4.2.1.114). Catalysed by methanogen homoaconitase large subunit: leuC_1 (MmiHf6_03300); methanogen homoaconitase small subunit: dmdB_1 (MmiHf6_03250).
3) (Z)-But-1-ene-1,2,4-tricarboxylate <=> Homoisocitrate. Homoisocitrate <=> (Z)-But-1-ene-1,2,4-tricarboxylate + H2O (R04371, EC 4.2.1.114). Catalysed by methanogen homoaconitase large subunit: leuC_1; methanogen homoaconitase small subunit: dmdB_1.
  Alternative to steps 2-3: (R)-2-Hydroxybutane-1,2,4-tricarboxylate <=> Homoisocitrate (R09720, EC 4.2.1.114). Catalysed by methanogen homoaconitase large subunit: leuC_1; methanogen homoaconitase small subunit: dmdB_1.
4) Homoisocitrate <=> 2-Oxoadipate. Homoisocitrate + NAD+ <=> 2-Oxoadipate + CO2 + NADH + H+ (R01934, EC 1.1.1.87). Catalysed by methanogen homoisocitrate dehydrogenase: hicd_1 (MmiHf6_03260).
5) 2-Oxoadipate + Acetyl-CoA <=> (R)-(Homo)2-citrate. 2-Oxoadipate + Acetyl-CoA + H2O <=> (R)-(Homo)2-citrate + CoA (R08331, EC 2.3.3.-). Catalysed by methanogen homocitrate synthase: leuA_1.
6) (R)-(Homo)2-citrate <=> cis-(Homo)2-aconitate. (R)-(Homo)2-citrate <=> cis-(Homo)2-aconitate + H2O (R10392, EC 4.2.1.114). Catalysed by methanogen homoaconitase large subunit: leuC_1; methanogen homoaconitase small subunit: dmdB_1.
7) cis-(Homo)2-aconitate <=> (-)-threo-Iso(homo)2-citrate. cis-(Homo)2-aconitate + H2O <=> (-)-threo-Iso(homo)2-citrate (R10393, EC 4.2.1.114). Catalysed by methanogen homoaconitase large subunit: leuC_1; methanogen homoaconitase small subunit: dmdB_1.
  Alternative to steps 6-7: (R)-(Homo)2-citrate <=> (-)-threo-Iso(homo)2-citrate (R10391, EC 4.2.1.114). Catalysed by methanogen homoaconitase large subunit: leuC_1; methanogen homoaconitase small subunit: dmdB_1.
8) (-)-threo-Iso(homo)2-citrate <=> 2-Oxopimelate. (-)-threo-Iso(homo)2-citrate + NAD+ <=> 2-Oxopimelate + CO2 + NADH + H+ (R08214, EC 1.1.1.-). Catalysed by methanogen homoisocitrate dehydrogenase: hicd_1.
9) 2-Oxopimelate + Acetyl-CoA <=> (R)-(Homo)3-citrate. 2-Oxopimelate + Acetyl-CoA + H2O <=> (R)-(Homo)3-citrate + CoA (R08332, EC 2.3.3.-). Catalysed by methanogen homocitrate synthase: leuA_1.
10) (R)-(Homo)3-citrate <=> cis-(Homo)3-aconitate. (R)-(Homo)3-citrate <=> cis-(Homo)3-aconitate + H2O (R10395, EC 4.2.1.114). Catalysed by methanogen homoaconitase large subunit: leuC_1; methanogen homoaconitase small subunit: dmdB_1.
11) cis-(Homo)3-aconitate <=> (-)-threo-Iso(homo)3-citrate. cis-(Homo)3-aconitate + H2O <=> (-)-threo-Iso(homo)3-citrate (R10396, EC 4.2.1.114). Catalysed by methanogen homoaconitase large subunit: leuC_1; methanogen homoaconitase small subunit: dmdB_1.
  Alternative to steps 10-11: (R)-(Homo)3-citrate <=> (-)-threo-Iso(homo)3-citrate (R10394, EC 4.2.1.114). Catalysed by methanogen homoaconitase large subunit: leuC_1; methanogen homoaconitase small subunit: dmdB_1.
12) (-)-threo-Iso(homo)3-citrate <=> 2-Oxosuberate. (-)-threo-Iso(homo)3-citrate + NAD+ <=> 2-Oxosuberate + CO2 + NADH + H+ (R08215, EC 1.1.1.-). Catalysed by methanogen homoisocitrate dehydrogenase: hicd_1.

Valine/isoleucine biosynthesis, pyruvate => valine / 2-oxobutanoate => isoleucine (module M00019, complete in this genome)
1) Pyruvate <=> (S)-2-Acetolactate. (S)-2-Acetolactate + CO2 <=> 2 Pyruvate (R00226, EC 2.2.1.6). Catalysed by acetolactate synthase I/II/III large subunit: ilvB (MmiHf6_16720); acetolactate synthase I/III small subunit: ilvH (MmiHf6_16730).
2) (S)-2-Acetolactate <=> 3-Hydroxy-3-methyl-2-oxobutanoic acid (R05071, EC 1.1.1.86). Catalysed by ketol-acid reductoisomerase: ilvC (MmiHf6_16740).
3) 3-Hydroxy-3-methyl-2-oxobutanoic acid => (R)-2,3-Dihydroxy-3-methylbutanoate. (R)-2,3-Dihydroxy-3-methylbutanoate + NADP+ <=> 3-Hydroxy-3-methyl-2-oxobutanoic acid + NADPH + H+ (R04440, EC 1.1.1.86). Catalysed by ketol-acid reductoisomerase: ilvC.
  Alternative to steps 2-3: (S)-2-Acetolactate => (R)-2,3-Dihydroxy-3-methylbutanoate. (R)-2,3-Dihydroxy-3-methylbutanoate + NADP+ <=> (S)-2-Acetolactate + NADPH + H+ (R04439, EC 1.1.1.86). Catalysed by ketol-acid reductoisomerase: ilvC.
4) (R)-2,3-Dihydroxy-3-methylbutanoate <=> 3-Methyl-2-oxobutanoic acid. (R)-2,3-Dihydroxy-3-methylbutanoate <=> 3-Methyl-2-oxobutanoic acid + H2O (R04441, EC 4.2.1.9). Catalysed by dihydroxy-acid dehydratase: ilvD (MmiHf6_08290).
5) 3-Methyl-2-oxobutanoic acid <=> L-Valine. L-Valine + 2-Oxoglutarate <=> 3-Methyl-2-oxobutanoic acid + L-Glutamate (R01214, EC 2.6.1.42). Catalysed by branched-chain amino acid aminotransferase: MmiHf6_11070.
6) New starting compound: 2-Oxobutanoate <=> (S)-2-Aceto-2-hydroxybutanoate. Pyruvate + 2-Oxobutanoate <=> (S)-2-Aceto-2-hydroxybutanoate + CO2 (R08648, EC 2.2.1.6). Catalysed by acetolactate synthase I/II/III large subunit: ilvB; acetolactate synthase I/III small subunit: ilvH.
7) (S)-2-Aceto-2-hydroxybutanoate <=> (R)-3-Hydroxy-3-methyl-2-oxopentanoate (R05069, EC 1.1.1.86). Catalysed by ketol-acid reductoisomerase: ilvC.
8) (R)-3-Hydroxy-3-methyl-2-oxopentanoate => (R)-2,3-Dihydroxy-3-methylpentanoate. (R)-2,3-Dihydroxy-3-methylpentanoate + NADP+ <=> (R)-3-Hydroxy-3-methyl-2-oxopentanoate + NADPH + H+ (R05068, EC 1.1.1.86). Catalysed by ketol-acid reductoisomerase: ilvC.
9) (R)-2,3-Dihydroxy-3-methylpentanoate <=> (S)-3-Methyl-2-oxopentanoic acid. (R)-2,3-Dihydroxy-3-methylpentanoate <=> (S)-3-Methyl-2-oxopentanoic acid + H2O (R05070, EC 4.2.1.9). Catalysed by dihydroxy-acid dehydratase: ilvD.
10) (S)-3-Methyl-2-oxopentanoic acid <=> L-Isoleucine. L-Isoleucine + 2-Oxoglutarate <=> (S)-3-Methyl-2-oxopentanoic acid + L-Glutamate (R02199, EC 2.6.1.42). Catalysed by branched-chain amino acid aminotransferase: MmiHf6_11070.

Methanogenesis, acetate => methane (module M00357, complete in this genome)
1) Acetate <=> Acetyl phosphate. ATP + Acetate <=> ADP + Acetyl phosphate (R00315, EC 2.7.2.1). Catalysed by acetate kinase: ackA (MmiHf6_15530).
2) Acetyl phosphate <=> Acetyl-CoA. Acetyl-CoA + Orthophosphate <=> CoA + Acetyl phosphate (R00230, EC 2.3.1.8). Catalysed by phosphate acetyltransferase: pta (MmiHf6_15540).
  Alternative to steps 1-2: Acetate <=> Acetyl-CoA. ATP + Acetate + CoA <=> AMP + Diphosphate + Acetyl-CoA (R00235, EC 6.2.1.1). Catalysed by acetyl-CoA synthetase: acsA (MmiHf6_00100).
3) Acetyl-CoA <=> 5-Methyl-5,6,7,8-tetrahydromethanopterin. Acetyl-CoA + 5,6,7,8-Tetrahydromethanopterin <=> CoA + 5-Methyl-5,6,7,8-tetrahydromethanopterin + CO (R09096). Catalysed by acetyl-CoA decarbonylase/synthase, CODH/ACS complex subunit beta: MmiHf6_01230; acetyl-CoA decarbonylase/synthase, CODH/ACS complex subunit delta: MmiHf6_01240; acetyl-CoA decarbonylase/synthase, CODH/ACS complex subunit gamma: acsC (MmiHf6_01250).
4) 5-Methyl-5,6,7,8-tetrahydromethanopterin + Coenzyme M => 2-(Methylthio)ethanesulfonate. 5-Methyl-5,6,7,8-tetrahydromethanopterin + Coenzyme M + 2 Sodium cation(side 1) <=> 5,6,7,8-Tetrahydromethanopterin + 2-(Methylthio)ethanesulfonate + 2 Sodium cation(side 2) (R04347, EC 7.2.1.4). Catalysed by tetrahydromethanopterin S-methyltransferase subunit A: MmiHf6_12660; tetrahydromethanopterin S-methyltransferase subunit B: MmiHf6_12670; tetrahydromethanopterin S-methyltransferase subunit C: MmiHf6_12680; tetrahydromethanopterin S-methyltransferase subunit D: MmiHf6_12690; tetrahydromethanopterin S-methyltransferase subunit E: MmiHf6_12700; tetrahydromethanopterin S-methyltransferase subunit F: MmiHf6_12650; tetrahydromethanopterin S-methyltransferase subunit G: MmiHf6_12640; tetrahydromethanopterin S-methyltransferase subunit H: mtgA (MmiHf6_12630).
5) 2-(Methylthio)ethanesulfonate + Coenzyme B <=> Methane + Coenzyme M 7-mercaptoheptanoylthreonine-phosphate heterodisulfide. Coenzyme B + 2-(Methylthio)ethanesulfonate <=> Coenzyme M 7-mercaptoheptanoylthreonine-phosphate heterodisulfide + Methane (R04541, EC 2.8.4.1). Catalysed by methyl-coenzyme M reductase alpha subunit: MmiHf6_13350; methyl-coenzyme M reductase beta subunit: MmiHf6_13310; methyl-coenzyme M reductase gamma subunit: MmiHf6_13340.
6) Coenzyme M 7-mercaptoheptanoylthreonine-phosphate heterodisulfide <=> Coenzyme B + Coenzyme M. Coenzyme B + Coenzyme M + 2 Oxidized ferredoxin <=> Coenzyme M 7-mercaptoheptanoylthreonine-phosphate heterodisulfide + 2 Reduced ferredoxin + 2 H+ (R11931, EC 1.8.7.3). Catalysed by heterodisulfide reductase subunit A2: mnmC (MmiHf6_05690); heterodisulfide reductase subunit B2: sdhE (MmiHf6_05700); heterodisulfide reductase subunit C2: MmiHf6_05710. Alternatively: Coenzyme M 7-mercaptoheptanoylthreonine-phosphate heterodisulfide + Dihydromethanophenazine <=> Coenzyme B + Coenzyme M + Methanophenazine (R04540, EC 1.8.98.1). Catalysed by heterodisulfide reductase subunit D: fadF_1 (MmiHf6_06590); heterodisulfide reductase subunit E: MmiHf6_06600. Alternatively: Coenzyme B + Coenzyme M + 2 Coenzyme F420 + 2 Reduced ferredoxin + 2 H+ <=> Coenzyme M 7-mercaptoheptanoylthreonine-phosphate heterodisulfide + 2 Reduced coenzyme F420 + 2 Oxidized ferredoxin (R11928, EC 1.8.98.4). Catalysed by heterodisulfide reductase subunit A2: mnmC; heterodisulfide reductase subunit B2: sdhE; heterodisulfide reductase subunit C2: MmiHf6_05710. Alternatively: Coenzyme B + Coenzyme M + 2 Reduced ferredoxin + 2 H+ <=> Coenzyme M 7-mercaptoheptanoylthreonine-phosphate heterodisulfide + 2 Oxidized ferredoxin + 2 Hydrogen (R11943, EC 1.8.98.5). Catalysed by heterodisulfide reductase subunit A2: mnmC; heterodisulfide reductase subunit B2: sdhE; heterodisulfide reductase subunit C2: MmiHf6_05710; F420-non-reducing hydrogenase iron-sulfur subunit: MmiHf6_05680. Alternatively: Coenzyme B + Coenzyme M + 2 Reduced ferredoxin + 2 CO2 + 2 H+ <=> Coenzyme M 7-mercaptoheptanoylthreonine-phosphate heterodisulfide + 2 Oxidized ferredoxin + 2 Formate (R11944, EC 1.8.98.6). Catalysed by formate dehydrogenase (coenzyme F420) beta subunit: MmiHf6_05670; heterodisulfide reductase subunit A2: mnmC; heterodisulfide reductase subunit B2: sdhE; heterodisulfide reductase subunit C2: MmiHf6_05710; F420-non-reducing hydrogenase iron-sulfur subunit: MmiHf6_05680; formate dehydrogenase (coenzyme F420) alpha subunit: MmiHf6_05660.

Methanogenesis, methylamine/dimethylamine/trimethylamine => methane (module M00563, complete in this genome)
1) Methylamine <=> 2-(Methylthio)ethanesulfonate. Methylamine + Coenzyme M <=> Ammonia + 2-(Methylthio)ethanesulfonate (R09998, EC 2.1.1.247, 2.1.1.248). Catalysed by [methyl-Co(III) methylamine-specific corrinoid protein]:coenzyme M methyltransferase: hemE_5 (MmiHf6_09340); methylamine---corrinoid protein Co-methyltransferase: MmiHf6_09310; monomethylamine corrinoid protein: metH_1 (MmiHf6_09330).
2) New starting compound: Dimethylamine <=> 2-(Methylthio)ethanesulfonate. Dimethylamine + Coenzyme M <=> 2-(Methylthio)ethanesulfonate + Methylamine (R09999, EC 2.1.1.247). Catalysed by [methyl-Co(III) methylamine-specific corrinoid protein]:coenzyme M methyltransferase: hemE_5; dimethylamine corrinoid protein: metH_3 (MmiHf6_10030).
3) New starting compound: Trimethylamine <=> 2-(Methylthio)ethanesulfonate. Trimethylamine + Coenzyme M <=> 2-(Methylthio)ethanesulfonate + Dimethylamine (R09124, EC 2.1.1.247). Catalysed by [methyl-Co(III) methylamine-specific corrinoid protein]:coenzyme M methyltransferase: hemE_5; trimethylamine corrinoid protein: metH_2 (MmiHf6_09980).
4) 2-(Methylthio)ethanesulfonate + Coenzyme B <=> Methane + Coenzyme M 7-mercaptoheptanoylthreonine-phosphate heterodisulfide. Reaction R04541 (MmiHf6_13350, MmiHf6_13310, MmiHf6_13340), as in step 5 of module M00357.
5) Coenzyme M 7-mercaptoheptanoylthreonine-phosphate heterodisulfide <=> Coenzyme B. Reaction R11931 (mnmC, sdhE, MmiHf6_05710), as in step 6 of module M00357. Alternatively: Reaction R04540 (fadF_1, MmiHf6_06600), as in step 6 of module M00357. Alternatively: Reaction R11928 (mnmC, sdhE, MmiHf6_05710), as in step 6 of module M00357. Alternatively: Reaction R11943 (mnmC, sdhE, MmiHf6_05710, MmiHf6_05680), as in step 6 of module M00357. Alternatively: Reaction R11944 (MmiHf6_05670, mnmC, sdhE, MmiHf6_05710, MmiHf6_05680, MmiHf6_05660), as in step 6 of module M00357.

C5 isoprenoid biosynthesis, mevalonate pathway, archaea (module M00849, complete in this genome)
1) Acetyl-CoA <=> Acetoacetyl-CoA. 2 Acetyl-CoA <=> CoA + Acetoacetyl-CoA (R00238, EC 2.3.1.9). Catalysed by acetyl-CoA C-acetyltransferase: MmiHf6_16260.
2) Acetoacetyl-CoA + Acetyl-CoA <=> (S)-3-Hydroxy-3-methylglutaryl-CoA. (S)-3-Hydroxy-3-methylglutaryl-CoA + CoA <=> Acetyl-CoA + H2O + Acetoacetyl-CoA (R01978, EC 2.3.3.10). Catalysed by hydroxymethylglutaryl-CoA synthase: mvaS (MmiHf6_16250).
3) (S)-3-Hydroxy-3-methylglutaryl-CoA <=> (R)-Mevalonate. (R)-Mevalonate + CoA + 2 NADP+ <=> (S)-3-Hydroxy-3-methylglutaryl-CoA + 2 NADPH + 2 H+ (R02082, EC 1.1.1.34). Catalysed by hydroxymethylglutaryl-CoA reductase (NADPH): MmiHf6_03090.
4) (R)-Mevalonate <=> (R)-5-Phosphomevalonate. ATP + (R)-Mevalonate <=> ADP + (R)-5-Phosphomevalonate (R02245, EC 2.7.1.36). Catalysed by mevalonate kinase: galK (MmiHf6_06670).
5) (R)-5-Phosphomevalonate <=> trans-Anhydromevalonate 5-phosphate. (R)-5-Phosphomevalonate <=> trans-Anhydromevalonate 5-phosphate + H2O (R12894, EC 4.2.1.182). Catalysed by phosphomecalonate degydratase small subunit: MmiHf6_15600; phosphomecalonate degydratase large subunit: MmiHf6_15590.
6) trans-Anhydromevalonate 5-phosphate <=> Isopentenyl phosphate. trans-Anhydromevalonate 5-phosphate <=> Isopentenyl phosphate + CO2 (R12895, EC 4.1.1.126). Catalysed by flavin prenyltransferase: ubiX (MmiHf6_09790); anhydromevalonate phosphate decarboxylase: ubiD (MmiHf6_15580).
7) From the product of step 3: (R)-Mevalonate <=> (R)-Mevalonate 3-phosphate. Reaction R10779.
8) (R)-Mevalonate 3-phosphate <=> (R)-Mevalonate 3,5-bisphosphate. Reaction R10780.
9) (R)-Mevalonate 3,5-bisphosphate <=> Isopentenyl phosphate. Reaction R10781.
10) Isopentenyl phosphate <=> Isopentenyl diphosphate. ATP + Isopentenyl phosphate <=> ADP + Isopentenyl diphosphate (R10093, EC 2.7.4.26). Catalysed by isopentenyl phosphate kinase: argB_1 (MmiHf6_06660).
11) Isopentenyl diphosphate <=> Dimethylallyl diphosphate (R01123, EC 5.3.3.2). Catalysed by isopentenyl-diphosphate Delta-isomerase: fni (MmiHf6_06650).

F420 biosynthesis, archaea (module M00378, complete in this genome)
1) 5-Amino-6-(1-D-ribitylamino)uracil <=> 5-Amino-5-(4-hydroxybenzyl)-6-(D-ribitylimino)-5,6-dihydrouracil. 5-Amino-6-(1-D-ribitylamino)uracil + L-Tyrosine + S-Adenosyl-L-methionine <=> 5-Amino-5-(4-hydroxybenzyl)-6-(D-ribitylimino)-5,6-dihydrouracil + Iminoglycine + L-Methionine + 5'-Deoxyadenosine (R12161, EC 2.5.1.147). Catalysed by 5-amino-6-(D-ribitylamino)uracil---L-tyrosine 4-hydroxyphenyl transferase: fbiC_2 (MmiHf6_10450).
2) 5-Amino-5-(4-hydroxybenzyl)-6-(D-ribitylimino)-5,6-dihydrouracil <=> 7,8-Didemethyl-8-hydroxy-5-deazariboflavin. 5-Amino-5-(4-hydroxybenzyl)-6-(D-ribitylimino)-5,6-dihydrouracil + S-Adenosyl-L-methionine <=> 7,8-Didemethyl-8-hydroxy-5-deazariboflavin + Ammonia + L-Methionine + 5'-Deoxyadenosine (R12162, EC 4.3.1.32). Catalysed by 7,8-didemethyl-8-hydroxy-5-deazariboflavin synthase: fbiC_1 (MmiHf6_01030).
3) New starting compound: (2S)-2-Phospholactate <=> (2S)-Lactyl-2-diphospho-5'-guanosine. (2S)-2-Phospholactate + GTP <=> (2S)-Lactyl-2-diphospho-5'-guanosine + Diphosphate (R09397, EC 2.7.7.68). Catalysed by 2-phospho-L-lactate/phosphoenolpyruvate guanylyltransferase: fbiD (MmiHf6_00870).
4) (2S)-Lactyl-2-diphospho-5'-guanosine + 7,8-Didemethyl-8-hydroxy-5-deazariboflavin <=> Coenzyme F420-0. 7,8-Didemethyl-8-hydroxy-5-deazariboflavin + (2S)-Lactyl-2-diphospho-5'-guanosine <=> Coenzyme F420-0 + GMP (R09398, EC 2.7.8.28). Catalysed by LPPG:FO 2-phospho-L-lactate transferase: fbiA (MmiHf6_15220).
5) Coenzyme F420-0 <=> Coenzyme F420-1. Coenzyme F420-0 + GTP + L-Glutamate <=> Coenzyme F420-1 + GDP + Orthophosphate (R09399, EC 6.3.2.31). Catalysed by coenzyme F420-0:L-glutamate ligase / coenzyme F420-1:gamma-L-glutamate ligase: fbiB_1 (MmiHf6_12340).
6) Coenzyme F420-1 <=> Coenzyme F420. Coenzyme F420-1 + GTP + L-Glutamate <=> Coenzyme F420 + GDP + Orthophosphate (R09400, EC 6.3.2.34). Catalysed by coenzyme F420-0:L-glutamate ligase / coenzyme F420-1:gamma-L-glutamate ligase: fbiB_1.

Ornithine biosynthesis, glutamate => ornithine (module M00028, complete in this genome)
1) L-Glutamate <=> N-Acetyl-L-glutamate. Acetyl-CoA + L-Glutamate <=> CoA + N-Acetyl-L-glutamate (R00259, EC 2.3.1.1). Catalysed by amino-acid N-acetyltransferase: argA (MmiHf6_09660), MmiHf6_13120; glutamate N-acetyltransferase / amino-acid N-acetyltransferase: argJ (MmiHf6_05610).
2) N-Acetyl-L-glutamate <=> N-Acetyl-L-glutamate 5-phosphate. ATP + N-Acetyl-L-glutamate <=> ADP + N-Acetyl-L-glutamate 5-phosphate (R02649, EC 2.7.2.8). Catalysed by acetylglutamate kinase: argB_2 (MmiHf6_13190).
3) N-Acetyl-L-glutamate 5-phosphate <=> N-Acetyl-L-glutamate 5-semialdehyde. N-Acetyl-L-glutamate 5-semialdehyde + Orthophosphate + NADP+ <=> N-Acetyl-L-glutamate 5-phosphate + NADPH + H+ (R03443, EC 1.2.1.38). Catalysed by N-acetyl-gamma-glutamyl-phosphate reductase: argC (MmiHf6_05600).
4) N-Acetyl-L-glutamate 5-semialdehyde <=> N-Acetylornithine. N-Acetylornithine + 2-Oxoglutarate <=> N-Acetyl-L-glutamate 5-semialdehyde + L-Glutamate (R02283, EC 2.6.1.11). Catalysed by acetylornithine/N-succinyldiaminopimelate aminotransferase: argD (MmiHf6_09710).
5) N-Acetylornithine <=> L-Ornithine. N-Acetylornithine + L-Glutamate <=> L-Ornithine + N-Acetyl-L-glutamate (R02282, EC 2.3.1.35). Catalysed by glutamate N-acetyltransferase / amino-acid N-acetyltransferase: argJ.

Pyrimidine ribonucleotide biosynthesis, UMP => UDP/UTP,CDP/CTP (module M00052, complete in this genome)
1) UMP <=> UDP. ATP + UMP <=> ADP + UDP (R00158, EC 2.7.4.22). Catalysed by uridylate kinase: pyrH (MmiHf6_06730).
2) UDP <=> UTP. ATP + UDP <=> ADP + UTP (R00156, EC 2.7.4.6). Catalysed by nucleoside-diphosphate kinase: ndk (MmiHf6_17830).
3) UTP <=> CTP. ATP + UTP + Ammonia <=> ADP + Orthophosphate + CTP (R00571, EC 6.3.4.2). Catalysed by CTP synthase: pyrG (MmiHf6_05190). Alternatively: ATP + UTP + L-Glutamine + H2O <=> ADP + Orthophosphate + CTP + L-Glutamate (R00573, EC 6.3.4.2). Catalysed by CTP synthase: pyrG.
4) CTP <=> CDP. ATP + CDP <=> ADP + CTP (R00570, EC 2.7.4.6). Catalysed by nucleoside-diphosphate kinase: ndk.

Adenine ribonucleotide biosynthesis, IMP => ADP,ATP (module M00049, complete in this genome)
1) IMP <=> N6-(1,2-Dicarboxyethyl)-AMP. GTP + IMP + L-Aspartate <=> GDP + Orthophosphate + N6-(1,2-Dicarboxyethyl)-AMP (R01135, EC 6.3.4.4). Catalysed by adenylosuccinate synthase: purA (MmiHf6_02420).
2) N6-(1,2-Dicarboxyethyl)-AMP <=> AMP. N6-(1,2-Dicarboxyethyl)-AMP <=> Fumarate + AMP (R01083, EC 4.3.2.2). Catalysed by adenylosuccinate lyase: purB (MmiHf6_14380).
3) AMP <=> ADP. ATP + AMP <=> 2 ADP (R00127, EC 2.7.4.3). Catalysed by adenylate kinase: adk (MmiHf6_13800); adenylate kinase: MmiHf6_02010.
4) ADP <=> ATP. ATP + NDP <=> ADP + Nucleoside triphosphate (R00331, EC 2.7.4.6). Catalysed by nucleoside-diphosphate kinase: ndk.

Isoleucine biosynthesis, pyruvate => 2-oxobutanoate (module M00535, complete in this genome)
1) Pyruvate <=> (R)-2-Methylmalate. Acetyl-CoA + Pyruvate + H2O <=> (R)-2-Methylmalate + CoA (R07399, EC 2.3.3.21). Catalysed by (R)-citramalate synthase: leuA_3 (MmiHf6_16710).
2) (R)-2-Methylmalate <=> 2-Methylmaleate. (R)-2-Methylmalate <=> 2-Methylmaleate + H2O (R03896, EC 4.2.1.35). Catalysed by 3-isopropylmalate/(R)-2-methylmalate dehydratase large subunit: leuC_2 (MmiHf6_03770), dmdA (MmiHf6_03920); 3-isopropylmalate/(R)-2-methylmalate dehydratase small subunit: dmdB_2 (MmiHf6_03930), dmdB_3 (MmiHf6_13150).
3) 2-Methylmaleate <=> D-erythro-3-Methylmalate. 2-Methylmaleate + H2O <=> D-erythro-3-Methylmalate (R03898, EC 4.2.1.35). Catalysed by 3-isopropylmalate/(R)-2-methylmalate dehydratase large subunit: leuC_2, dmdA; 3-isopropylmalate/(R)-2-methylmalate dehydratase small subunit: dmdB_2, dmdB_3.
4) D-erythro-3-Methylmalate <=> 2-Oxobutanoate. 2-Oxobutanoate + CO2 + NADH + H+ <=> D-erythro-3-Methylmalate + NAD+ (R00994, EC 1.1.1.85). Catalysed by 3-isopropylmalate dehydrogenase: dmlA (MmiHf6_13160).

Leucine biosynthesis, 2-oxoisovalerate => 2-oxoisocaproate (module M00432, complete in this genome)
1) 3-Methyl-2-oxobutanoic acid + Acetyl-CoA <=> alpha-Isopropylmalate. alpha-Isopropylmalate + CoA <=> Acetyl-CoA + 3-Methyl-2-oxobutanoic acid + H2O (R01213, EC 2.3.3.13). Catalysed by 2-isopropylmalate synthase: leuA_2 (MmiHf6_11220).
2) alpha-Isopropylmalate => (2R,3S)-3-Isopropylmalate. alpha-Isopropylmalate <=> 2-Isopropylmaleate + H2O (R03968, EC 4.2.1.33). Catalysed by 3-isopropylmalate/(R)-2-methylmalate dehydratase large subunit: leuC_2, dmdA; 3-isopropylmalate/(R)-2-methylmalate dehydratase small subunit: dmdB_2, dmdB_3. Then: (2R,3S)-3-Isopropylmalate <=> 2-Isopropylmaleate + H2O (R04001, EC 4.2.1.33). Catalysed by 3-isopropylmalate/(R)-2-methylmalate dehydratase large subunit: leuC_2, dmdA; 3-isopropylmalate/(R)-2-methylmalate dehydratase small subunit: dmdB_2, dmdB_3.
3) (2R,3S)-3-Isopropylmalate <=> 4-Methyl-2-oxopentanoate. (2R,3S)-3-Isopropylmalate + NAD+ <=> (2S)-2-Isopropyl-3-oxosuccinate + NADH + H+ (R04426, EC 1.1.1.85). Catalysed by 3-isopropylmalate dehydrogenase: dmlA. Then: 4-Methyl-2-oxopentanoate + CO2 <=> (2S)-2-Isopropyl-3-oxosuccinate (R01652). Non-enzymatic.

Coenzyme F430 biosynthesis, sirohydrochlorin => coenzyme F430 (module M00836, complete in this genome)
1) Sirohydrochlorin <=> Nickel-sirohydrochlorin. Sirohydrochlorin + Nickel(2+) <=> Nickel-sirohydrochlorin + 2 H+ (R11626, EC 4.99.1.11). Catalysed by sirohydrochlorin cobalto/nickelchelatase: MmiHf6_00840.
2) Nickel-sirohydrochlorin <=> Nickel-sirohydrochlorin a,c-diamide. Nickel-sirohydrochlorin + 2 ATP + 2 L-Glutamine + 2 H2O <=> Nickel-sirohydrochlorin a,c-diamide + 2 ADP + 2 L-Glutamate + 2 Orthophosphate (R11627, EC 6.3.5.12). Catalysed by Ni-sirohydrochlorin a,c-diamide synthase: cbiA_2 (MmiHf6_07000).
3) Nickel-sirohydrochlorin a,c-diamide <=> 15,17(3)-Seco-F430-17(3)-acid. ATP + Nickel-sirohydrochlorin a,c-diamide + 3 Reduced acceptor + H2O <=> ADP + Orthophosphate + 15,17(3)-Seco-F430-17(3)-acid + 3 Acceptor (R11628, EC 6.3.3.7). Catalysed by Ni-sirohydrochlorin a,c-diamide reductive cyclase subunit CfbC: nifH1 (MmiHf6_07010); Ni-sirohydrochlorin a,c-diamide reductive cyclase subunit CfbD: MmiHf6_07020.
4) 15,17(3)-Seco-F430-17(3)-acid <=> Coenzyme F430. 15,17(3)-Seco-F430-17(3)-acid + ATP <=> Coenzyme F430 + ADP + Orthophosphate (R11629, EC 6.4.1.9). Catalysed by coenzyme F430 synthetase: murD (MmiHf6_07030).

Thiamine salvage pathway, HMP/HET => TMP (module M00899, complete in this genome)
1) 5-(2-Hydroxyethyl)-4-methylthiazole <=> 4-Methyl-5-(2-phosphooxyethyl)thiazole. ATP + 5-(2-Hydroxyethyl)-4-methylthiazole <=> ADP + 4-Methyl-5-(2-phosphooxyethyl)thiazole (R04448, EC 2.7.1.50). Catalysed by hydroxyethylthiazole kinase: thiM_1 (MmiHf6_04810), thiM_2 (MmiHf6_06760).
2) New starting compound: 4-Amino-5-hydroxymethyl-2-methylpyrimidine <=> 4-Amino-2-methyl-5-(phosphooxymethyl)pyrimidine. ATP + 4-Amino-5-hydroxymethyl-2-methylpyrimidine <=> ADP + 4-Amino-2-methyl-5-(phosphooxymethyl)pyrimidine (R03471, EC 2.7.1.49). Catalysed by hydroxymethylpyrimidine kinase / phosphomethylpyrimidine kinase / thiamine-phosphate diphosphorylase: pdxK (MmiHf6_02060).
3) 4-Amino-2-methyl-5-(phosphooxymethyl)pyrimidine <=> 4-Amino-5-hydroxymethyl-2-methylpyrimidine diphosphate. ATP + 4-Amino-2-methyl-5-(phosphooxymethyl)pyrimidine <=> ADP + 4-Amino-5-hydroxymethyl-2-methylpyrimidine diphosphate (R04509, EC 2.7.4.7). Catalysed by hydroxymethylpyrimidine kinase / phosphomethylpyrimidine kinase / thiamine-phosphate diphosphorylase: pdxK.
4) 4-Amino-5-hydroxymethyl-2-methylpyrimidine diphosphate + 4-Methyl-5-(2-phosphooxyethyl)thiazole <=> Thiamin monophosphate. 4-Amino-5-hydroxymethyl-2-methylpyrimidine diphosphate + 4-Methyl-5-(2-phosphooxyethyl)thiazole <=> Diphosphate + Thiamin monophosphate (R03223, EC 2.5.1.3). Catalysed by thiamine-phosphate pyrophosphorylase: thiE_1 (MmiHf6_04800), thiE_2 (MmiHf6_06740); hydroxymethylpyrimidine kinase / phosphomethylpyrimidine kinase / thiamine-phosphate diphosphorylase: pdxK.

C10-C20 isoprenoid biosynthesis, bacteria (module M00364, complete in this genome)
1) Dimethylallyl diphosphate + Isopentenyl diphosphate <=> Geranyl diphosphate. Dimethylallyl diphosphate + Isopentenyl diphosphate <=> Diphosphate + Geranyl diphosphate (R01658, EC 2.5.1.1). Catalysed by geranylgeranyl diphosphate synthase, type I: MmiHf6_06630.
2) Geranyl diphosphate + Isopentenyl diphosphate <=> trans,trans-Farnesyl diphosphate. Geranyl diphosphate + Isopentenyl diphosphate <=> Diphosphate + trans,trans-Farnesyl diphosphate (R02003, EC 2.5.1.10). Catalysed by geranylgeranyl diphosphate synthase, type I: MmiHf6_06630.
3) trans,trans-Farnesyl diphosphate + Isopentenyl diphosphate <=> Geranylgeranyl diphosphate. trans,trans-Farnesyl diphosphate + Isopentenyl diphosphate <=> Diphosphate + Geranylgeranyl diphosphate (R02061, EC 2.5.1.29). Catalysed by geranylgeranyl diphosphate synthase, type I: MmiHf6_06630.

Proline biosynthesis, glutamate => proline (module M00015, complete in this genome)
1) L-Glutamate <=> L-Glutamyl 5-phosphate. ATP + L-Glutamate <=> ADP + L-Glutamyl 5-phosphate (R00239, EC 2.7.2.11). Catalysed by glutamate 5-kinase: proB (MmiHf6_09100).
2) L-Glutamyl 5-phosphate <=> L-Glutamate 5-semialdehyde. L-Glutamate 5-semialdehyde + Orthophosphate + NADP+ <=> L-Glutamyl 5-phosphate + NADPH + H+ (R03313, EC 1.2.1.41). Catalysed by glutamate-5-semialdehyde dehydrogenase: proA (MmiHf6_09110).
3) L-Glutamate 5-semialdehyde <=> (S)-1-Pyrroline-5-carboxylate. L-Glutamate 5-semialdehyde <=> (S)-1-Pyrroline-5-carboxylate + H2O (R03314). Non-enzymatic.
4) (S)-1-Pyrroline-5-carboxylate <=> L-Proline. L-Proline + NADP+ <=> (S)-1-Pyrroline-5-carboxylate + NADPH + H+ (R01251, EC 1.5.1.2). Catalysed by pyrroline-5-carboxylate reductase: proC_1 (MmiHf6_09090), proC_2 (MmiHf6_13280).

Pentose phosphate pathway, archaea, fructose-6P => ribose-5P (module M00580, complete in this genome)
1) D-Fructose 6-phosphate <=> D-arabino-Hex-3-ulose 6-phosphate. D-arabino-Hex-3-ulose 6-phosphate <=> D-Fructose 6-phosphate (R05339, EC 5.3.1.27). Catalysed by 6-phospho-3-hexuloisomerase: hxlB (MmiHf6_03370); 3-hexulose-6-phosphate synthase / 6-phospho-3-hexuloisomerase: ulaD_1 (MmiHf6_08380).
2) D-arabino-Hex-3-ulose 6-phosphate <=> D-Ribulose 5-phosphate. D-Ribulose 5-phosphate + Formaldehyde <=> D-arabino-Hex-3-ulose 6-phosphate (R05338, EC 4.1.2.43). Catalysed by bifunctional enzyme Fae/Hps: ulaD_2 (MmiHf6_11280); 3-hexulose-6-phosphate synthase / 6-phospho-3-hexuloisomerase: ulaD_1.
3) D-Ribulose 5-phosphate <=> D-Ribose 5-phosphate. D-Ribose 5-phosphate <=> D-Ribulose 5-phosphate (R01056, EC 5.3.1.6). Catalysed by ribose 5-phosphate isomerase A: rpiA (MmiHf6_09400).

Arginine biosynthesis, ornithine => arginine (module M00844, complete in this genome)
1) Carbamoyl phosphate + L-Ornithine <=> L-Citrulline. Carbamoyl phosphate + L-Ornithine <=> Orthophosphate + L-Citrulline (R01398, EC 2.1.3.3). Catalysed by ornithine carbamoyltransferase: argF (MmiHf6_01860).
2) L-Citrulline + L-Aspartate <=> N-(L-Arginino)succinate. ATP + L-Citrulline + L-Aspartate <=> AMP + Diphosphate + N-(L-Arginino)succinate (R01954, EC 6.3.4.5). Catalysed by argininosuccinate synthase: argG (MmiHf6_08220).
3) N-(L-Arginino)succinate <=> L-Arginine + Fumarate. N-(L-Arginino)succinate <=> Fumarate + L-Arginine (R01086, EC 4.3.2.1). Catalysed by argininosuccinate lyase: argH (MmiHf6_05830).

Heme biosynthesis, archaea, siroheme => heme (module M00847, complete in this genome)
1) Siroheme <=> 12,18-Didecarboxysiroheme. Siroheme <=> 12,18-Didecarboxysiroheme + 2 CO2 (R12000, EC 4.1.1.111). Catalysed by siroheme decarboxylase: MmiHf6_15980, MmiHf6_15990.
2) 12,18-Didecarboxysiroheme <=> Fe-coproporphyrin III (R12001). Catalysed by Fe-coproporphyrin III synthase: mftC (MmiHf6_03570).
3) Fe-coproporphyrin III <=> Heme. Fe-coproporphyrin III + 2 S-Adenosyl-L-methionine <=> Heme + 2 CO2 + 2 5'-Deoxyadenosine + 2 L-Methionine (R12002, EC 1.3.98.6). Catalysed by AdoMet-dependent heme synthase: pqqE_4 (MmiHf6_15970).

De novo purine biosynthesis, PRPP + glutamine => IMP (module M00048, partly present)
1) 5-Phospho-alpha-D-ribose 1-diphosphate + L-Glutamine <=> 5-Phosphoribosylamine. 5-Phosphoribosylamine + Diphosphate + L-Glutamate <=> L-Glutamine + 5-Phospho-alpha-D-ribose 1-diphosphate + H2O (R01072, EC 2.4.2.14). Catalysed by amidophosphoribosyltransferase: purF (MmiHf6_02100).
2) 5-Phosphoribosylamine <=> 5'-Phosphoribosylglycinamide. ATP + 5-Phosphoribosylamine + Glycine <=> ADP + Orthophosphate + 5'-Phosphoribosylglycinamide (R04144, EC 6.3.4.13). Catalysed by phosphoribosylamine---glycine ligase: purD (MmiHf6_01870).
3) 5'-Phosphoribosylglycinamide <=> 5'-Phosphoribosyl-N-formylglycinamide. 10-Formyltetrahydrofolate + 5'-Phosphoribosylglycinamide <=> Tetrahydrofolate + 5'-Phosphoribosyl-N-formylglycinamide (R04325, EC 2.1.2.2). Catalysed by phosphoribosylglycinamide formyltransferase 1: purN (MmiHf6_10720). Alternatively: Formate + ATP + 5'-Phosphoribosylglycinamide <=> ADP + Orthophosphate + 5'-Phosphoribosyl-N-formylglycinamide (R06974, EC 6.3.1.21). Catalysed by phosphoribosylglycinamide formyltransferase 2: purT (MmiHf6_03490).
4) 5'-Phosphoribosyl-N-formylglycinamide <=> 2-(Formamido)-N1-(5'-phosphoribosyl)acetamidine. ATP + 5'-Phosphoribosyl-N-formylglycinamide + L-Glutamine + H2O <=> ADP + Orthophosphate + 2-(Formamido)-N1-(5'-phosphoribosyl)acetamidine + L-Glutamate (R04463, EC 6.3.5.3). Catalysed by phosphoribosylformylglycinamidine synthase subunit PurL: purL (MmiHf6_00280).
5) 2-(Formamido)-N1-(5'-phosphoribosyl)acetamidine <=> Aminoimidazole ribotide. ATP + 2-(Formamido)-N1-(5'-phosphoribosyl)acetamidine <=> ADP + Orthophosphate + Aminoimidazole ribotide (R04208, EC 6.3.3.1). Catalysed by phosphoribosylformylglycinamidine cyclo-ligase: purM (MmiHf6_10350).
6) Aminoimidazole ribotide <=> 5-Carboxyamino-1-(5-phospho-D-ribosyl)imidazole. Reaction R07404.
7) 5-Carboxyamino-1-(5-phospho-D-ribosyl)imidazole <=> 1-(5-Phospho-D-ribosyl)-5-amino-4-imidazolecarboxylate (R07405, EC 5.4.99.18). Catalysed by 5-(carboxyamino)imidazole ribonucleotide mutase: purE (MmiHf6_03800).
8) 1-(5-Phospho-D-ribosyl)-5-amino-4-imidazolecarboxylate <=> 1-(5'-Phosphoribosyl)-5-amino-4-(N-succinocarboxamide)-imidazole. ATP + 1-(5-Phospho-D-ribosyl)-5-amino-4-imidazolecarboxylate + L-Aspartate <=> ADP + Orthophosphate + 1-(5'-Phosphoribosyl)-5-amino-4-(N-succinocarboxamide)-imidazole (R04591, EC 6.3.2.6). Catalysed by phosphoribosylaminoimidazole-succinocarboxamide synthase: purC (MmiHf6_16610).
9) 1-(5'-Phosphoribosyl)-5-amino-4-(N-succinocarboxamide)-imidazole <=> 1-(5'-Phosphoribosyl)-5-amino-4-imidazolecarboxamide. 1-(5'-Phosphoribosyl)-5-amino-4-(N-succinocarboxamide)-imidazole <=> Fumarate + 1-(5'-Phosphoribosyl)-5-amino-4-imidazolecarboxamide (R04559, EC 4.3.2.2). Catalysed by adenylosuccinate lyase: purB.
10) 1-(5'-Phosphoribosyl)-5-amino-4-imidazolecarboxamide <=> 1-(5'-Phosphoribosyl)-5-formamido-4-imidazolecarboxamide. 10-Formyltetrahydrofolate + 1-(5'-Phosphoribosyl)-5-amino-4-imidazolecarboxamide <=> Tetrahydrofolate + 1-(5'-Phosphoribosyl)-5-formamido-4-imidazolecarboxamide (R04560, EC 2.1.2.3). Catalysed by phosphoribosylaminoimidazolecarboxamide formyltransferase / IMP cyclohydrolase: purH (MmiHf6_14280). Alternatively: Formate + ATP + 1-(5'-Phosphoribosyl)-5-amino-4-imidazolecarboxamide <=> ADP + Orthophosphate + 1-(5'-Phosphoribosyl)-5-formamido-4-imidazolecarboxamide (R06975, EC 6.3.4.23). Catalysed by 5-formaminoimidazole-4-carboxamide-1-(beta)-D-ribofuranosyl 5'-monophosphate synthetase: MmiHf6_07840, MmiHf6_15440.
11) 1-(5'-Phosphoribosyl)-5-formamido-4-imidazolecarboxamide <=> IMP. IMP + H2O <=> 1-(5'-Phosphoribosyl)-5-formamido-4-imidazolecarboxamide (R01127, EC 3.5.4.10). Catalysed by phosphoribosylaminoimidazolecarboxamide formyltransferase / IMP cyclohydrolase: purH.

Cobalamin biosynthesis, anaerobic, uroporphyrinogen III => sirohydrochlorin => cobyrinate a,c-diamide (module M00924, partly present)
1) Uroporphyrinogen III <=> Precorrin 2. 2 S-Adenosyl-L-methionine + Uroporphyrinogen III <=> 2 S-Adenosyl-L-homocysteine + Precorrin 2 (R03194, EC 2.1.1.107). Catalysed by uroporphyrin-III C-methyltransferase: nasF (MmiHf6_04850).
2) Precorrin 2 <=> Sirohydrochlorin. Precorrin 2 + NAD+ <=> Sirohydrochlorin + NADH + H+ (R03947, EC 1.3.1.76). Catalysed by precorrin-2 dehydrogenase: cysG (MmiHf6_16000).
3) Sirohydrochlorin <=> Cobalt-sirohydrochlorin. Sirohydrochlorin + Cobalt ion <=> Cobalt-sirohydrochlorin + 2 H+ (R05807, EC 4.99.1.3). Catalysed by sirohydrochlorin cobalto/nickelchelatase: MmiHf6_00840.
4) Cobalt-sirohydrochlorin <=> Cobalt-factor III. Cobalt-sirohydrochlorin + S-Adenosyl-L-methionine <=> Cobalt-factor III + S-Adenosyl-L-homocysteine (R05808, EC 2.1.1.151). Catalysed by precorrin-2/cobalt-factor-2 C20-methyltransferase: MmiHf6_04670.
5) Cobalt-factor III <=> Cobalt-precorrin 4. S-Adenosyl-L-methionine + Cobalt-factor III + Reduced acceptor <=> S-Adenosyl-L-homocysteine + Cobalt-precorrin 4 + Acceptor (R11580, EC 2.1.1.272). Catalysed by precorrin-3B C17-methyltransferase / cobalt-factor III methyltransferase: MmiHf6_04710.
6) Cobalt-precorrin 4 <=> Cobalt-precorrin 5A. Cobalt-precorrin 4 + S-Adenosyl-L-methionine <=> Cobalt-precorrin 5A + S-Adenosyl-L-homocysteine (R05810, EC 2.1.1.271). Catalysed by precorrin-4/cobalt-precorrin-4 C11-methyltransferase: cbiF (MmiHf6_04680).
7) Cobalt-precorrin 5A <=> Cobalt-precorrin 5B. Cobalt-precorrin 5A + H2O <=> Cobalt-precorrin 5B + Acetaldehyde (R07772, EC 3.7.1.12). Catalysed by cobalt-precorrin 5A hydrolase: MmiHf6_04690.
8) Cobalt-precorrin 5B <=> Cobalt-precorrin 6. Cobalt-precorrin 5B + S-Adenosyl-L-methionine <=> Cobalt-precorrin 6 + S-Adenosyl-L-homocysteine (R07773, EC 2.1.1.195). Catalysed by cobalt-precorrin-5B (C1)-methyltransferase: cbiD (MmiHf6_04730).
9) Cobalt-precorrin 6 <=> Cobalt-dihydro-precorrin 6. Reaction R05812.
10) Cobalt-dihydro-precorrin 6 <=> Cobalt-precorrin 7. Cobalt-dihydro-precorrin 6 + S-Adenosyl-L-methionine <=> Cobalt-precorrin 7 + S-Adenosyl-L-homocysteine + CO2 (R07774, EC 2.1.1.196). Catalysed by cobalt-precorrin-6B (C15)-methyltransferase: cbiET (MmiHf6_04660).
11) Cobalt-precorrin 7 <=> Cobalt-precorrin 8. Cobalt-precorrin 7 + S-Adenosyl-L-methionine <=> Cobalt-precorrin 8 + S-Adenosyl-L-homocysteine (R07775, EC 2.1.1.289). Catalysed by cobalt-precorrin-7 (C5)-methyltransferase: MmiHf6_04750.
12) Cobalt-precorrin 8 <=> Cobyrinate (R05814, EC 5.4.99.60). Catalysed by precorrin-8X/cobalt-precorrin-8 methylmutase: MmiHf6_04720, MmiHf6_06020.
